Pantothenate and CoA biosynthesis - Vibrio parahaemolyticus O1:K33 CDC_K4557
KEGG pathway vpk00770
Organism: Vibrio parahaemolyticus O1:K33 CDC_K4557 (Prokaryotes > Bacteria > other Gammaproteobacteria > Vibrio)
Genes are placed on KEGG's reference pathway by orthology. The organism may not use every step.
Class: Metabolism > Metabolism of cofactors and vitamins

Coenzyme A biosynthesis, pantothenate => CoA (module M00120, complete in this genome):
(1) Pantothenate => D-4'-Phosphopantothenate. ATP + Pantothenate <=> ADP + D-4'-Phosphopantothenate (R03018, EC 2.7.1.33). Catalysed by type I pantothenate kinase: M636_22765.
(2) D-4'-Phosphopantothenate => (R)-4'-Phosphopantothenoyl-L-cysteine. CTP + D-4'-Phosphopantothenate + L-Cysteine <=> CMP + Diphosphate + (R)-4'-Phosphopantothenoyl-L-cysteine (R04231, EC 6.3.2.5). Catalysed by phosphopantothenoylcysteine decarboxylase / phosphopantothenate---cysteine ligase: M636_20830.
(3) (R)-4'-Phosphopantothenoyl-L-cysteine => Pantetheine 4'-phosphate. (R)-4'-Phosphopantothenoyl-L-cysteine <=> Pantetheine 4'-phosphate + CO2 (R03269, EC 4.1.1.36). Catalysed by phosphopantothenoylcysteine decarboxylase / phosphopantothenate---cysteine ligase: M636_20830.
(4) Pantetheine 4'-phosphate <=> Dephospho-CoA. ATP + Pantetheine 4'-phosphate <=> Diphosphate + Dephospho-CoA (R03035, EC 2.7.7.3). Catalysed by pantetheine-phosphate adenylyltransferase: M636_20795.
(5) Dephospho-CoA => CoA. ATP + Dephospho-CoA <=> ADP + CoA (R00130, EC 2.7.1.24). Catalysed by dephospho-CoA kinase: coaE (M636_09320).

Pantothenate biosynthesis, valine/L-aspartate => pantothenate (module M00119, partly present):
(1) L-Valine <=> 3-Methyl-2-oxobutanoic acid. L-Valine + 2-Oxoglutarate <=> 3-Methyl-2-oxobutanoic acid + L-Glutamate (R01214, EC 2.6.1.42). Catalysed by branched-chain amino acid aminotransferase: M636_21935.
(2) 3-Methyl-2-oxobutanoic acid => 2-Dehydropantoate. 5,10-Methylenetetrahydrofolate + 3-Methyl-2-oxobutanoic acid + H2O <=> Tetrahydrofolate + 2-Dehydropantoate (R01226, EC 2.1.2.11). Catalysed by 3-methyl-2-oxobutanoate hydroxymethyltransferase: M636_09415.
(3) 2-Dehydropantoate <=> (R)-Pantoate. (R)-Pantoate + NADP+ <=> 2-Dehydropantoate + NADPH + H+ (R02472, EC 1.1.1.169). Catalysed by 2-dehydropantoate 2-reductase: M636_10115.
(4) New starting compound: L-Aspartate => beta-Alanine. L-Aspartate <=> beta-Alanine + CO2 (R00489, EC 4.1.1.11). Catalysed by aspartate 1-decarboxylase: M636_15620.
(5) (R)-Pantoate + beta-Alanine => Pantothenate. ATP + (R)-Pantoate + beta-Alanine <=> AMP + Diphosphate + Pantothenate (R02473, EC 6.3.2.1). Catalysed by pantoate--beta-alanine ligase: panC (M636_09410).

Further reactions:
* Pantetheine 4'-phosphate <=> Dephospho-CoA. Dephospho-CoA + H2O <=> Pantetheine 4'-phosphate + AMP (R03036, EC 3.6.1.9). Catalysed by nucleoside triphosphate diphosphatase: mazG (M636_09095).
* CoA + Apo-[acyl-carrier protein] => Acyl-carrier protein + Adenosine 3',5'-bisphosphate. CoA + Apo-[acyl-carrier protein] <=> Adenosine 3',5'-bisphosphate + Acyl-carrier protein (R01625, EC 2.7.8.7). Catalysed by holo-[acyl-carrier protein] synthase: acpS (M636_09075).
* Acyl-carrier protein => Pantetheine 4'-phosphate + Apo-[acyl-carrier protein]. Acyl-carrier protein + H2O <=> Pantetheine 4'-phosphate + Apo-[acyl-carrier protein] (R01623, EC 3.1.4.14). Catalysed by acyl carrier protein phosphodiesterase: M636_03655.
* Pyruvate => (S)-2-Acetolactate. (S)-2-Acetolactate + CO2 <=> 2 Pyruvate (R00226, EC 2.2.1.6). Catalysed by acetolactate synthase I/II/III large subunit: M636_21945, M636_20005; acetolactate synthase I/III small subunit: ilvH (M636_20000); acetolactate synthase II small subunit: M636_21940.
* (S)-2-Acetolactate => (R)-2,3-Dihydroxy-3-methylbutanoate. (R)-2,3-Dihydroxy-3-methylbutanoate + NADP+ <=> (S)-2-Acetolactate + NADPH + H+ (R04439, EC 1.1.1.86). Catalysed by ketol-acid reductoisomerase: M636_21645.
* (R)-2,3-Dihydroxy-3-methylbutanoate => 3-Methyl-2-oxobutanoic acid. (R)-2,3-Dihydroxy-3-methylbutanoate <=> 3-Methyl-2-oxobutanoic acid + H2O (R04441, EC 4.2.1.9). Catalysed by dihydroxy-acid dehydratase: M636_21930.
* Pantetheine => Pantetheine 4'-phosphate. ATP + Pantetheine <=> ADP + Pantetheine 4'-phosphate (R02971, EC 2.7.1.33). Catalysed by type I pantothenate kinase: M636_22765.
* N-((R)-Pantothenoyl)-L-cysteine => (R)-4'-Phosphopantothenoyl-L-cysteine. ATP + N-((R)-Pantothenoyl)-L-cysteine <=> ADP + (R)-4'-Phosphopantothenoyl-L-cysteine (R04391, EC 2.7.1.33). Catalysed by type I pantothenate kinase: M636_22765.

Compounds on the reference map, across all species:
CoA; Pyruvate; L-Aspartate; Adenosine 3',5'-bisphosphate; L-Cysteine; beta-Alanine; Uracil; 3-Methyl-2-oxobutanoic acid; L-Valine; Acyl-carrier protein; 5,6-Dihydrouracil; (R)-Pantoate; Spermine; Pantetheine; Pantothenate; Dephospho-CoA; 2-Dehydropantoate; (R)-4-Dehydropantoate; (R)-3,3-Dimethylmalate; Pantetheine 4'-phosphate; 3-Ureidopropionate; D-4'-Phosphopantothenate; Apo-[acyl-carrier protein]; N-((R)-Pantothenoyl)-L-cysteine; (R)-2,3-Dihydroxy-3-methylbutanoate; (R)-4'-Phosphopantothenoyl-L-cysteine; 3-Aminopropanal; Pantothenol; (S)-2-Acetolactate; (R)-4-Phosphopantoate

Modules complete in this genome:
* Valine/isoleucine biosynthesis, pyruvate => valine / 2-oxobutanoate => isoleucine (M00019)
* Coenzyme A biosynthesis, pantothenate => CoA (M00120)

Related pathways:
* Glycolysis / Gluconeogenesis; Pyrimidine metabolism; Alanine, aspartate and glutamate metabolism; Cysteine and methionine metabolism; Arginine and proline metabolism; beta-Alanine metabolism; Propanoate metabolism
